# Cardiolipin Biosynthesis CL(8:0/i-14:0/i-14:0/24:0) (SMP0497368)

Organism: Mus musculus
Category: Metabolite Pathway / Metabolic

## Description
Cardiolipin (CL) is an important component of the inner mitochondrial membrane where it constitutes about 20% of the total lipid composition. It is essential for the optimal function of numerous enzymes that are involved in mitochondrial energy metabolism (Wikipedia). Cardiolipin biosynthesis occurs mainly in the mitochondria, but there also exists an alternative synthesis route for CDP-diacylglycerol that takes place in the endoplasmic reticulum. This second route may supplement this pathway. All membrane-localized enzymes are coloured dark green in the image. First, dihydroxyacetone phosphate (or glycerone phosphate) from glycolysis is used by the cytosolic enzyme glycerol-3-phosphate dehydrogenase [NAD(+)] to synthesize sn-glycerol 3-phosphate. Second, the mitochondrial outer membrane enzyme glycerol-3-phosphate acyltransferase esterifies an acyl-group to the sn-1 position of sn-glycerol 3-phosphate to form 1-acyl-sn-glycerol 3-phosphate (lysophosphatidic acid or LPA). Third, the enzyme 1-acyl-sn-glycerol-3-phosphate acyltransferase converts LPA into phosphatidic acid (PA or 1,2-diacyl-sn-glycerol 3-phosphate) by esterifying an acyl-group to the sn-2 position of the glycerol backbone. PA is then transferred to the inner mitochondrial membrane to continue cardiolipin synthesis. Fourth, magnesium-dependent phosphatidate cytidylyltransferase catalyzes the conversion of PA into CDP-diacylglycerol. Fifth, CDP-diacylglycerol--glycerol-3-phosphate 3-phosphatidyltransferase synthesizes phosphatidylglycerophosphate (PGP). Sixth, phosphatidylglycerophosphatase and protein-tyrosine phosphatase dephosphorylates PGP to form phosphatidylglycerol (PG). Last, cardiolipin synthase catalyzes the synthesis of cardiolipin by transferring a phosphatidyl group from a second CDP-diacylglycerol to PG. It requires a divalent metal cation cofactor.

## Reactions among these elements
1. Dihydroxyacetone phosphate + NADH => Glycerol 3-phosphate + NAD; catalyst: Glycerol-3-phosphate dehydrogenase [NAD(+)], cytoplasmic (Gpd1)
2. Octanoyl-CoA + Glycerol 3-phosphate => Coenzyme A + LysoPA(8:0/0:0); catalyst: Glycerol-3-phosphate acyltransferase (Gpam)
3. LysoPA(8:0/0:0) + Isotetradecanoyl-CoA => Coenzyme A + PA(8:0/i-14:0); catalyst: 1-Acyl-sn-glycerol-3-phosphate acyltransferase epsilon

## Proteins
Glycerol-3-phosphate dehydrogenase [NAD(+)], cytoplasmic (Gpd1, P13707); Glycerol-3-phosphate dehydrogenase [NAD(+)], cytoplasmic (Gpd1, Q5DTS5); 1-Acyl-sn-glycerol-3-phosphate acyltransferase epsilon (Agpat5, Q9D1E8); 1-acyl-sn-glycerol-3-phosphate acyltransferase epsilon (Agpat5, Q8CGN6); Phosphatidate cytidylyltransferase 2 (Cds2, Q99L43); Phosphatidate cytidylyltransferase 2 (Cds2, Q6NSU1); CDP-diacylglycerol--glycerol-3-phosphate 3-phosphatidyltransferase, mitochondrial (Pgs1, Q8BHF7); CDP-diacylglycerol--glycerol-3-phosphate 3-phosphatidyltransferase, mitochondrial (Pgs1, Q8R4R7); Phosphatidylglycerophosphatase and protein-tyrosine phosphatase 1 (Ptpmt1, Q66GT5); Phosphatidylglycerophosphatase and protein-tyrosine phosphatase 1 (Ptpmt1, Q9D622); Glycerol-3-phosphate acyltransferase; Cardiolipin synthase

## Genes in the diagram
Gpam, Crls1

## Metabolites
Coenzyme A; Cytidine monophosphate; Cytidine triphosphate; Dihydroxyacetone phosphate; Glycerol 3-phosphate; Hydrogen Ion; Isotetradecanoyl-CoA; LysoPA(8:0/0:0); NAD; NADH; Octanoyl-CoA; PA(8:0/i-14:0); PG(16:0/16:0); Phosphate; Pyrophosphate; Water

## References
PMID 3027100, PMID 3755721, PMID 3015943, PMID 1721057, PMID 16682971, PMID 16141072